One subsystem of MGYG000317366.gff (ParkinsonLab/ChickenGIT_modeling), a genome-scale metabolic model of an organism or community that the file does not name: 6 reactions and 2 genes.

- 5-10-Methylenetetrahydrofolate + dUMP => dTMP + Dihydrofolate in the cytosol. 5,10-Methylenetetrahydrofolate:dUMP C-methyltransferase (EC 2.1.1.45), encoded by MGYG000317366_20_14287_13472. KEGG R02101; MetaNetX MNXR104889.
- 5-10-Methylenetetrahydrofolate + dUMP + FMNH2 <=> H+ + Tetrahydrofolate + dTMP + FMN in the cytosol. TMDSf (EC 2.1.1.45), encoded by MGYG000317366_20_14287_13472.
- H+ + ATP + Formate => H2O + CO2 + dATP in the cytosol. Anaerobic Adenosine desoxribonucleotide-triphosphate reductase (EC 1.1.98.6), encoded by MGYG000317366_1_176956_174839.
- H+ + Formate + CTP => H2O + CO2 + dCTP in the cytosol. Anaerobic Cytosine desoxribonucleotide-triphosphate reductase (EC 1.1.98.6), encoded by MGYG000317366_1_176956_174839.
- H+ + Formate + GTP => H2O + CO2 + dGTP in the cytosol. Anaerobic Guanine desoxribonucleotide-triphosphate reductase (EC 1.1.98.6), encoded by MGYG000317366_1_176956_174839.
- H+ + Formate + UTP => H2O + CO2 + dUTP in the cytosol. Anaerobic Uridine desoxribonucleotide-triphosphate reductase (EC 1.1.98.6), encoded by MGYG000317366_1_176956_174839.

Genes: MGYG000317366_20_14287_13472, MGYG000317366_1_176956_174839

Subsystem: pyrimidine deoxyribonucleotides de novo biosynthesis II